MetaCyc:L-tyrosine biosynthesis II in an organism or community that the file does not name
Subsystem of Model Exported from COBRA Toolbox (emilpaulitz/PCM), a genome-scale metabolic model of an organism or community that the file does not name. It holds 4 reactions and 4 genes.

- NADP+ + Arogenate => NADPH + CO2, carbon dioxide + L-Tyrosine in the chloroplast. L-arogenate:NADP+ oxidoreductase (EC 1.3.1.78), encoded by ATShahdara_1G24450.
- Chorismate <=> Prephenate in the chloroplast. Chorismate pyruvatemutase (EC 5.4.99.5), encoded by ATShahdara_3G38190.
- alpha-Ketoglutarate, 2-Oxoglutarate + Arogenate <=> Glutamate + Prephenate in the chloroplast. L-arogenate:2-oxoglutarate aminotransferase (EC 2.6.1.79), encoded by ATShahdara_2G21450.
- Oxaloacetate + Arogenate <=> Aspartate + Prephenate in the chloroplast. L-arogenate:2-oxoglutarate aminotransferase (EC 2.6.1.57, 2.6.1.78), encoded by At2g22250. Imported from aragem model, gpr from Uniprot